Pyruvate metabolism in Latilactobacillus curvatus
Subsystem of Latilactobacillus_curvatus_ELA204098__testmultiplegenomes.RAST.fbamodel (TheMEMOLab/SalmonMicrobialGenomeAtlas_SMGA), a genome-scale metabolic model of Latilactobacillus curvatus. It holds 7 reactions and 8 genes.
The model file names no subsystems; reactions are grouped by the subsystem or pathway that their identifiers have in BiGG, VMH, KEGG or MetaCyc, so a group may be only a fragment of its pathway.

- NAD + D-Lactate <=> NADH + Pyruvate + H+ in the cytosol_0. Lactate NAD plus oxidoreductase (EC 1.1.1.28), encoded by Latilactobacillus_curvatus_ELA204098__testmultiplegenomes.RAST.CDS.1251.
- CoA + Pyruvate => Acetyl-CoA + Formate in the cytosol_0. Acetyl-CoA:formate C-acetyltransferase (EC 2.3.1.54), encoded by Latilactobacillus_curvatus_ELA204098__testmultiplegenomes.RAST.CDS.94.
- O2 + Phosphate + Pyruvate + H+ => CO2 + H2O2 + Acetylphosphate in the cytosol_0. Pyruvate:oxygen 2-oxidoreductase (phosphorylating) (EC 1.2.3.3), encoded by Latilactobacillus_curvatus_ELA204098__testmultiplegenomes.RAST.CDS.648 or Latilactobacillus_curvatus_ELA204098__testmultiplegenomes.RAST.CDS.1615.
- H2O + Acetylphosphate => Phosphate + Acetate + H+ in the cytosol_0. Acetyl phosphate phosphohydrolase (EC 3.6.1.7), encoded by Latilactobacillus_curvatus_ELA204098__testmultiplegenomes.RAST.CDS.721.
- NAD + L-Malate => NADH + CO2 + Pyruvate in the cytosol_0. S malate NAD plus oxidoreductase decarboxylating (EC 1.1.1.38, 1.1.1.39), encoded by Latilactobacillus_curvatus_ELA204098__testmultiplegenomes.RAST.CDS.1590.
- NADP + L-Malate => NADPH + CO2 + Pyruvate in the cytosol_0. (S)-Malate:NADP+ oxidoreductase(oxaloacetate-decarboxylating) (EC 1.1.1.40), encoded by Latilactobacillus_curvatus_ELA204098__testmultiplegenomes.RAST.CDS.500.
- (R)-S-Lactoylglutathione <=> GSH + 2-Oxopropanal in the cytosol_0. S Lactoylglutathione methylglyoxal lyase isomerizing (EC 4.4.1.5), encoded by Latilactobacillus_curvatus_ELA204098__testmultiplegenomes.RAST.CDS.481.